One subsystem of GCA_023347275.1 (dienerlab/2026_strain_course), a genome-scale metabolic model of an organism or community that the file does not name: 15 reactions and 5 genes.

reaction | equation | compartment | EC | gene rule | PMID
methionine aminotransferase | L-Tyrosine + 4-methylthio 2-oxobutyrate ⇌ L-Methionine + p-hydroxyphenylpyruvate | cytosol | 2.6.1.1, 2.6.1.57, 2.6.1.5, 2.6.1.27 | CP094468_1_1267 or CP094468_1_2334 or CP094468_1_872 | -
2-keto-4-methylthiobutyrate transamination | L-Glutamate + 4-methylthio 2-oxobutyrate ⇌ 2-Oxoglutarate + L-Methionine | cytosol | 2.6.1.1, 2.6.1.57, 2.6.1.27 | CP094468_1_1267 or CP094468_1_2334 or CP094468_1_872 | -
L-Aspartate:2-oxoglutarate aminotransferase | 2-Oxoglutarate + L-Aspartate ⇌ L-Glutamate + Oxaloacetate | cytosol | 2.6.1.1, 2.6.1.57, 2.6.1.27 | CP094468_1_1267 or CP094468_1_2334 or CP094468_1_872 | -
L-Tryptophan:2-oxoglutarate aminotransferase | 2-Oxoglutarate + L-Tryptophan ⇌ L-Glutamate + Indolepyruvate | cytosol | 2.6.1.1, 2.6.1.57, 2.6.1.27 | CP094468_1_1267 or CP094468_1_2334 or CP094468_1_872 | -
L-Phenylalanine:2-oxoglutarate aminotransferase | 2-Oxoglutarate + L-Phenylalanine ⇌ L-Glutamate + Phenylpyruvate | cytosol | 2.6.1.1, 2.6.1.57, 2.6.1.27 | CP094468_1_1267 or CP094468_1_2334 or CP094468_1_872 | -
L-Tyrosine:2-oxoglutarate aminotransferase | 2-Oxoglutarate + L-Tyrosine ⇌ L-Glutamate + p-hydroxyphenylpyruvate | cytosol | 2.6.1.1, 2.6.1.57, 2.6.1.27 | CP094468_1_1267 or CP094468_1_2334 or CP094468_1_872 | -
L-Cysteine:2-oxoglutarate aminotransferase | 2-Oxoglutarate + L-Cysteine ⇌ L-Glutamate + Mercaptopyruvate | cytosol | 2.6.1.1, 2.6.1.57, 2.6.1.27 | CP094468_1_1267 or CP094468_1_2334 or CP094468_1_872 | -
L-Cysteate:2-oxoglutarate aminotransferase | 2-Oxoglutarate + L-Cysteate ⇌ L-Glutamate + 3-Sulfopyruvate | cytosol | 2.6.1.1, 2.6.1.57, 2.6.1.27 | CP094468_1_1267 or CP094468_1_2334 or CP094468_1_872 | -
3-Sulfino-L-alanine:2-oxoglutarate aminotransferase | 2-Oxoglutarate + 3-Sulfinoalanine ⇌ L-Glutamate + 3-Sulfinopyruvate | cytosol | 2.6.1.1, 2.6.1.57, 2.6.1.27 | CP094468_1_1267 or CP094468_1_2334 or CP094468_1_872 | -
5-Hydroxy-L-tryptophan:2-oxoglutarate aminotransferase | 2-Oxoglutarate + 5-Hydroxy-L-tryptophan ⇌ L-Glutamate + 5-Hydroxyindolepyruvate | cytosol | 2.6.1.1, 2.6.1.57, 2.6.1.27 | CP094468_1_1267 or CP094468_1_2334 or CP094468_1_872 | -
L-erythro-4-Hydroxyglutamate:2-oxoglutarate aminotransferase | 2-Oxoglutarate + (2S,4R)-2-amino-4-hydroxypentanedioate ⇌ L-Glutamate + (2R)-2-hydroxy-4-oxopentanedioate | cytosol | 2.6.1.1, 2.6.1.57, 2.6.1.27 | CP094468_1_1267 or CP094468_1_2334 or CP094468_1_872 | -
L-arogenate:2-oxoglutarate aminotransferase | Oxaloacetate + Pretyrosine ⇌ L-Aspartate + Prephenate | cytosol | 2.6.1.1, 2.6.1.57, 2.6.1.27 | CP094468_1_1267 or CP094468_1_2334 or CP094468_1_872 | -
3-(aryl)acrylate reductase | ETF-Reduced + (E)-Cinnamate → H+ + ETF-Oxidized + Phenylpropanoate | cytosol | 1.3.8.15 | CP094468_1_1902 or CP094468_1_800 | -
3-(aryl)acrylate reductase | ETF-Reduced + (2E)-3-(1H-indol-3-yl)prop-2-enoate → H+ + ETF-Oxidized + 3-(1H-indol-3-yl)propanoate | cytosol | 1.3.8.15 | CP094468_1_1902 or CP094468_1_800 | -
3-(aryl)acrylate reductase | ETF-Reduced + 4-Coumarate → H+ + ETF-Oxidized + Phloretate | cytosol | 1.3.8.15 | CP094468_1_1902 or CP094468_1_800 | -

Genes: CP094468_1_1267, CP094468_1_2334, CP094468_1_872, CP094468_1_1902, CP094468_1_800

Subsystem: L-tyrosine degradation V (Stickland reaction)